Carbohydrates and related molecules in an organism or community that the file does not name
Subsystem of SRR9275439.asm1 (Gibbons-Lab/2021_microbiome_course_data), a genome-scale metabolic model of an organism or community that the file does not name. It holds 11 reactions and 8 genes.
The model file names no subsystems; reactions are grouped by the subsystem or pathway that their identifiers have in BiGG, VMH, KEGG or MetaCyc, so a group may be only a fragment of its pathway.

1. Aldehyde dehydrogenase  aminoacetaldehyde  NAD
   Aminoacetaldehyde C2H5NO + H2O + NAD+ => Glycine + 2 H+ + NADH  (cytosol)

2. Arabinose reductase, EC 1.1.1.2, 1.1.1.21
   L-Arabinose + H+ + NADPH <=> L Arabinitol + NADP+  (cytosol)
   Genes: k141_35_146

3. Galactarate dehydratase, EC 4.2.1.42
   D Galactarate => 5 Dehydro 4 deoxy D glucarate + H2O  (cytosol)
   Genes: k141_12_64

4. 5 dehydro 4 deoxyglucarate dehydratase
   5 Dehydro 4 deoxy D glucarate + H+ => 2 5 Dioxopentanoate + CO2 + H2O  (cytosol)

5. Glyoxalate carboligase, EC 4.1.1.47
   2 Glyoxylate + H+ => 2 Hydroxy 3 oxopropanoate + CO2  (cytosol)
   Genes: k141_117_43

6. 2 hydroxy 3 oxopropionate reductase  NAD, EC 1.1.1.60
   (R)-Glycerate + NAD+ <=> 2 Hydroxy 3 oxopropanoate + H+ + NADH  (cytosol)

7. Gluconokinase, EC 2.7.1.12
   ATP + D Gluconate <=> 6-Phospho-D-gluconate + ADP + H+  (cytosol)
   Genes: k141_135_20

8. Inositol catabolic reactions  lumped
   2-Inosose + ATP => ADP + Dihydroxyacetone phosphate + 2 H+ + Malonate semialdehyde  (cytosol)
   Genes: k141_117_43 and k141_58_30

9. Alpha N arabinofuranosidase
   Alpha L Arabinan + 3 H2O => 3 L-Arabinose  (extracellular space)
   Genes: k141_87_66

10. B phosphoglucomutase, EC 5.4.2.6
   Beta D glucose 6 phosphate <=> Beta D Glucose 1 phosphate  (cytosol)
   Genes: k141_110_12

11. Succinate dehydrogenase
   FADH2 [cytosol] + 2 H+ [extracellular space] + Menaquinone 7 [cytosol] => FAD [cytosol] + 2 H+ [cytosol] + Menaquinol 7 [cytosol]
   Genes: k141_111_60

Genes: k141_35_146, k141_12_64, k141_117_43, k141_135_20, k141_58_30, k141_87_66, k141_110_12, k141_111_60